Path2Models BMID000000141666: Biosynthesis of type II polyketide products
Organism: Acetobacter pasteurianus IFO 3283-01-42C
1 reaction and 3 genes.
The model assigns no subsystems; reactions are grouped by the KEGG pathway of their KEGG reaction, so a group may be only a fragment of its pathway. Arrows are two-way because the pipeline did not curate directions.

1. FMNH2:NAD+ oxidoreductase (MNXR55427_i), EC 1.5.1.-, 1.5.1.29, 1.5.1.39, 1.5.1.41, 1.5.1.42
   2 H(+) + NADH(2-) + flavin mononucleotide <-> FMNH2 + NAD(+)  (intracellular)
   Genes: MetaCyc_GI0T_2889_MONOMER or MetaCyc_GI0T_857_MONOMER or MetaCyc_GI0T_1318_MONOMER
   KEGG R05705